Biotin metabolism in Helicobacter pylori HP250BSi
Subsystem of AGORA2 Helicobacter pylori HP250BSi, a genome-scale metabolic model of Helicobacter pylori HP250BSi, version 2.01. It holds 8 reactions and 7 genes.
Reactions are grouped by the subsystem they have in other AGORA2 strains.

1. 8-amino-7-oxononanoate synthase (AOXSr), EC 2.3.1.47
   L-alanine + H+ + Pimeloyl-CoA <-> 8-Amino-7-oxononanoate + CO2 + CoA  (cytoplasm)

2. adenosylmethionine-8-amino-7-oxononanoate transaminase (AMAOTr), EC 2.6.1.62
   8-Amino-7-oxononanoate + S-Adenosyl-L-methionine <-> S-Adenosyl-4-methylthio-2-oxobutanoate + 7,8-Diaminononanoate  (cytoplasm)
   Genes: 1159075.3.975.peg

3. dethiobiotin synthase (DBTS), EC 6.3.3.3
   ATP + CO2 + 7,8-Diaminononanoate -> ADP + Dethiobiotin + 3 H+ + phosphate  (cytoplasm)
   Genes: 1159075.3.1251.peg

4. Biotin synthase (BTS4), EC 2.8.1.6
   S-Adenosyl-L-methionine + Dethiobiotin + Sulfur -> Biotin + 5-Deoxyadenosine + H+ + L-methionine  (cytoplasm)
   Genes: 1159075.3.765.peg

5. Biotin sulfoxide reductase (BSORx), EC 1.-.-.-
   d-biotin d-sulfoxide + H+ + NADH -> Biotin + H2O + NAD+  (cytoplasm)
   Genes: HMPREF1447_RS00160

6. Biotin sulfoxide reductase (BSORy), EC 1.-.-.-
   d-biotin d-sulfoxide + H+ + NADPH -> Biotin + H2O + NADP+  (cytoplasm)
   Genes: HMPREF1447_RS00160

7. biotin-carboxyl-carrier-protein:carbon-dioxide ligase (ADP-forming) (BTNCLi)
   Holocarboxylase (biotin covalent bound to Lys residue of apoC) + ATP + Bicarbonate -> ADP + Carboxybiotin-carboxyl-carrier protein + H+ + phosphate  (cytoplasm)
   Genes: HMPREF1447_RS03955 and unknown gene and HMPREF1447_RS03950 and unknown gene

8. Malonyl-CoA methyltransferase BioC (MALCOAMT), EC 2.1.1.197
   S-Adenosyl-L-methionine + Malonyl-CoA -> S-Adenosyl-L-homocysteine + Malonyl-CoA methyl ester  (cytoplasm)
   Genes: 1159075.3.1126_2.peg

Genes: 1159075.3.975.peg, HMPREF1447_RS00160, HMPREF1447_RS03955, HMPREF1447_RS03950, 1159075.3.765.peg, 1159075.3.1251.peg, 1159075.3.1126_2.peg